AGORA2 Helicobacter pylori Hp A 6: Tryptophan metabolism
Organism: Helicobacter pylori Hp A 6
13 reactions and 20 genes.
Reactions are grouped by the subsystem they have in other AGORA2 strains.

1. Acetyl Coenzyme A C-Acetyltransferase, EC 2.3.1.9
   2 Acetyl-CoA ⇌ Acetoacetyl-CoA + CoA  (cytoplasm)
   Genes: DV51_RS05965 or WP_001006930.1 or DV51_RS05965
   Rhea 21039; KEGG R00238; MetaNetX MNXR95194

2. 2-Aminomuconate Reductase, EC 1.5.1.-
   2-aminomuconate(2-) + H2O + H+ + NADPH → 2-oxoadipate(2-) + NADP+ + Ammonium  (cytoplasm)
   Genes: WP_001169297.1
   KEGG R01938; MetaNetX MNXR95807

3. anthranilate synthase, EC 4.1.3.27
   chorismate + L-glutamine → anthranilate + L-glutamate + H+ + Pyruvate  (cytoplasm)
   Genes: 992052.3.1367_2.peg or 992052.3.1368_1.peg
   MetaNetX MNXR32743

4. anthranilate phosphoribosyltransferase, EC 2.4.2.18
   anthranilate + 5-Phospho-alpha-D-ribose 1-diphosphate → Diphosphate + N-(5-Phospho-D-ribosyl)anthranilate  (cytoplasm)
   Genes: 992052.3.1366_5.peg
   MetaNetX MNXR68365

5. phosphoribosylanthranilate isomerase, EC 5.3.1.24
   N-(5-Phospho-D-ribosyl)anthranilate ⇌ 1-(2-Carboxyphenylamino)-1-deoxy-D-ribulose 5-phosphate  (cytoplasm)
   Genes: 992052.3.1365_9_6.peg
   MetaNetX MNXR4422

6. indole-3-glycerol-phosphate synthase, EC 4.1.1.48
   1-(2-Carboxyphenylamino)-1-deoxy-D-ribulose 5-phosphate + H+ → C-(3-Indolyl)-glycerol 3-phosphate + CO2 + H2O  (cytoplasm)
   Genes: 992052.3.1365_9_6.peg
   MetaNetX MNXR3091

7. tryptophan synthase (indoleglycerol phosphate), EC 4.2.1.20
   C-(3-Indolyl)-glycerol 3-phosphate + L-serine → Glyceraldehyde 3-phosphate + H2O + L-tryptophan  (cytoplasm)
   Genes: 992052.3.1363_10.peg or 992052.3.1364_11.peg
   MetaNetX MNXR7565

8. (1S,2R)-1-C-(indol-3-yl)glycerol 3-phosphate, EC 4.2.1.20
   C-(3-Indolyl)-glycerol 3-phosphate ⇌ Glyceraldehyde 3-phosphate + Indole  (cytoplasm)
   Genes: (DV51_RS08975 and DV51_RS08970) or DV51_RS03540
   MetaNetX MNXR9546

9. tryptophan synthase (indole), EC 4.2.1.122, 4.2.1.20
   Indole + L-serine → H2O + L-tryptophan  (cytoplasm)
   Genes: (DV51_RS08975 and DV51_RS08970) or DV51_RS03540

10. anthranilate synthase 2, EC 4.1.3.27
   chorismate + Ammonium → anthranilate + H2O + H+ + Pyruvate  (cytoplasm)
   Genes: DV51_RS08995 and DV51_RS08990
   MetaNetX MNXR81688

11. 5-(2-Formylethyl)-4,6-dihydroxypicolinate: NADP+ Oxidoreductase
   5-(beta-Formylethyl)-4,6-dihydroxypicolinate + H2O + NADP+ ⇌ 5-(beta-Carboxyethyl)-4,6-dihydroxypicolinate + 2 H+ + NADPH  (cytoplasm)
   Genes: DV51_RS08510 or WP_000860886.1

12. 5-(2-Formylethyl)-4,6-dihydroxypicolinate: NAD+ Oxidoreductase
   5-(beta-Formylethyl)-4,6-dihydroxypicolinate + H2O + NAD+ ⇌ 5-(beta-Carboxyethyl)-4,6-dihydroxypicolinate + 2 H+ + NADH  (cytoplasm)
   Genes: DV51_RS08510 or WP_000860886.1

13. Catalase, EC 1.11.1.6
   2 3-hydroxyanthranilate + 4 O2 → Cinnavalininate + 2 Hydrogen peroxide + 4 H+ + 2 superoxide  (cytoplasm)
   Genes: WP_000719614.1 or DV51_RS04945 or WP_000247332.1 or DV51_RS06825
   KEGG R02670